Male whole body metabolic reconstruction, Harvetta. (Digital-Metabolic-Twin-Centre/gpuGEM): Chondroitin synthesis (part 3 of 8)
Organism: Homo sapiens
815 reactions and 41 genes.

205. "Chondroitin 4-Sulfotransferase, Golgi Apparatus"
   Phosphoadenosine phosphosulfate + "Chondroitin Sulfate A (GalNac4S-Glca) And B (Idoa2S-GalNac4S), Precursor 3" => Hydrogen Ion + Chondroitin Sulfate A (GalNac4S-Glca) Proteoglycan + "Adenosine 3',5'-diphosphate"  (Golgi apparatus)
   Genes: CHST14 or CHST11 or CHST13 or CHST12
   MetaNetX MNXR104174

206. "Chondroitin 6-Sulfotransferase, Golgi Apparatus"
   2 Phosphoadenosine phosphosulfate + Chondroitin Sulfate Precursor (GalNac-Glca-(Gal)2-Xyl-L-Ser (Protein)) => 2 Hydrogen Ion + 2 "Adenosine 3',5'-diphosphate" + "Chondroitin Sulfate C (GalNac6S-Glca) And D (GlcNac6S-Glca2S), Precursor 1"  (Golgi apparatus)
   Genes: CHST3 or CHST7
   MetaNetX MNXR104193

207. "Chondroitin 2-Sulfotransferase, Golgi"
   Phosphoadenosine phosphosulfate + "Chondroitin Sulfate C (GalNac6S-Glca) And D (GlcNac6S-Glca2S), Precursor 1" => Hydrogen Ion + "Adenosine 3',5'-diphosphate" + Chondroitin Sulfate D (GlcNac6S-Glca2S) Precursor 2  (Golgi apparatus)
   Genes: UST
   MetaNetX MNXR104155

208. "Chondroitin Glucuronyltransferase Ii, Golgi Apparatus"
   Uridine diphosphate glucuronic acid + Chondroitin Sulfate D (GlcNac6S-Glca2S) Precursor 2 => Hydrogen Ion + Uridine 5'-diphosphate + "Chondroitin Sulfate D (GlcNac6S-Glca2S), Precursor 3"  (Golgi apparatus)
   Genes: CHPF2 or (CHPF and CHSY1) or CHSY3
   MetaNetX MNXR100168

209. "Uridine Diphosphoacetylgalactosamine-Chondroitin Acetylgalactosaminyltransferase Ii, Golgi"
   Uridine diphosphate-N-acetylglucosamine + "Chondroitin Sulfate D (GlcNac6S-Glca2S), Precursor 3" => Hydrogen Ion + Uridine 5'-diphosphate + "Chondroitin Sulfate D (GlcNac6S-Glca2S), Precursor 4"  (Golgi apparatus)
   Genes: (CHPF and CHSY1) or CHSY3 or CSGALNACT2 or CSGALNACT1
   MetaNetX MNXR99999

210. "Chondroitin 6-Sulfotransferase, Golgi Apparatus"
   Phosphoadenosine phosphosulfate + "Chondroitin Sulfate D (GlcNac6S-Glca2S), Precursor 4" => Hydrogen Ion + "Adenosine 3',5'-diphosphate" + "Chondroitin Sulfate D (GlcNac6S-Glca2S), Precursor 5"  (Golgi apparatus)
   Genes: CHST3 or CHST7
   MetaNetX MNXR104196

211. "Chondroitin 2-Sulfotransferase, Golgi"
   Phosphoadenosine phosphosulfate + "Chondroitin Sulfate D (GlcNac6S-Glca2S), Precursor 5" => Hydrogen Ion + Chondroitin Sulfate D (GlcNac6S-Glca2S) Proteoglycan + "Adenosine 3',5'-diphosphate"  (Golgi apparatus)
   Genes: UST
   MetaNetX MNXR104156

212. "Alpha-N-Acetylglucosaminyltransferase I, Golgi Apparatus"
   Uridine diphosphate-N-acetylglucosamine + Chondroitin Sulfate/Heparan Sulfate Linkage Region (Glca-(Gal)2-Xyl-L-Ser (Protein)) => Hydrogen Ion + Uridine 5'-diphosphate + "Heparan Sulfate, Precursor 1"  (Golgi apparatus)
   Genes: EXTL3 or EXTL2
   MetaNetX MNXR100200

213. Heparan Glucuronyltransferase Ii
   Uridine diphosphate glucuronic acid + "Heparan Sulfate, Precursor 1" => Hydrogen Ion + Uridine 5'-diphosphate + "Heparan Sulfate, Precursor 2"  (Golgi apparatus)
   Genes: (EXT1 and EXT2) or (EXT1 and EXT2)
   MetaNetX MNXR100170

214. Alpha-N-Acetylglucosaminyltransferase Ii
   Uridine diphosphate-N-acetylglucosamine + "Heparan Sulfate, Precursor 2" => Hydrogen Ion + Uridine 5'-diphosphate + GlcNac-Glca-GlcNac-Glca-Gal-Gal-Xyl-L-Ser (Protein)  (Golgi apparatus)
   Genes: (EXT1 and EXT2) or EXTL3 or (EXT1 and EXT2) or EXTL1
   MetaNetX MNXR100202

215. Heparan Glucuronyltransferase Ii
   Uridine diphosphate glucuronic acid + GlcNac-Glca-GlcNac-Glca-Gal-Gal-Xyl-L-Ser (Protein) => Hydrogen Ion + Uridine 5'-diphosphate + Glca-GlcNac-Glca-GlcNac-Glca-Gal-Gal-Xyl-L-Ser (Protein)  (Golgi apparatus)
   Genes: (EXT1 and EXT2) or (EXT1 and EXT2)
   MetaNetX MNXR100171

216. Alpha-N-Acetylglucosaminyltransferase Ii
   Uridine diphosphate-N-acetylglucosamine + Glca-GlcNac-Glca-GlcNac-Glca-Gal-Gal-Xyl-L-Ser (Protein) => Hydrogen Ion + Uridine 5'-diphosphate + (GlcNac-Glca)2-GlcNac-Glca-Gal-Gal-Xyl-L-Ser (Protein)  (Golgi apparatus)
   Genes: (EXT1 and EXT2) or EXTL3 or (EXT1 and EXT2) or EXTL1
   MetaNetX MNXR100203

217. Heparan Glucuronyltransferase Ii
   Uridine diphosphate glucuronic acid + (GlcNac-Glca)2-GlcNac-Glca-Gal-Gal-Xyl-L-Ser (Protein) => Hydrogen Ion + Uridine 5'-diphosphate + Glca-(GlcNac-Glca)2-GlcNac-Glca-Gal-Gal-Xyl-L-Ser (Protein)  (Golgi apparatus)
   Genes: (EXT1 and EXT2) or (EXT1 and EXT2)
   MetaNetX MNXR100172

218. Alpha-N-Acetylglucosaminyltransferase Ii
   Uridine diphosphate-N-acetylglucosamine + Glca-(GlcNac-Glca)2-GlcNac-Glca-Gal-Gal-Xyl-L-Ser (Protein) => Hydrogen Ion + Uridine 5'-diphosphate + (GlcNac-Glca)3-GlcNac-Glca-Gal-Gal-Xyl-L-Ser (Protein)  (Golgi apparatus)
   Genes: (EXT1 and EXT2) or EXTL3 or (EXT1 and EXT2) or EXTL1
   MetaNetX MNXR100204

219. Heparan Glucuronyltransferase Ii
   Uridine diphosphate glucuronic acid + (GlcNac-Glca)3-GlcNac-Glca-Gal-Gal-Xyl-L-Ser (Protein) => Hydrogen Ion + Uridine 5'-diphosphate + Glca-(GlcNac-Glca)3-GlcNac-Glca-Gal-Gal-Xyl-L-Ser (Protein)  (Golgi apparatus)
   Genes: (EXT1 and EXT2) or (EXT1 and EXT2)
   MetaNetX MNXR100173

220. Alpha-N-Acetylglucosaminyltransferase Ii
   Uridine diphosphate-N-acetylglucosamine + Glca-(GlcNac-Glca)3-GlcNac-Glca-Gal-Gal-Xyl-L-Ser (Protein) => Hydrogen Ion + Uridine 5'-diphosphate + (GlcNac-Glca)4-GlcNac-Glca-Gal-Gal-Xyl-L-Ser (Protein)  (Golgi apparatus)
   Genes: (EXT1 and EXT2) or EXTL3 or (EXT1 and EXT2) or EXTL1
   MetaNetX MNXR100205

221. GlcNac N-Deacetylase / N-Sulfotransferase
   4 Water + 4 Phosphoadenosine phosphosulfate + (GlcNac-Glca)4-GlcNac-Glca-Gal-Gal-Xyl-L-Ser (Protein) => 4 Hydrogen Ion + 4 Acetic acid + 4 "Adenosine 3',5'-diphosphate" + (Glcn2S-Glca)4-GlcNac-Glca-Gal-Gal-Xyl-L-Ser (Protein)  (Golgi apparatus)
   Genes: NDST4 or NDST1 or NDST3 or NDST2
   MetaNetX MNXR100194

222. Heparosan-N-Sulfate-Glucuronate 5-Epimerase
   (Glcn2S-Glca)4-GlcNac-Glca-Gal-Gal-Xyl-L-Ser (Protein) => (Glcn2S-Idoa-Glcn2S-Glca)2-GlcNac-Glca-Gal-Gal-Xyl-L-Ser (Protein)  (Golgi apparatus)
   Genes: GLCE
   MetaNetX MNXR100165

223. "Uronyl 2-Sulfotransferase, Golgi"
   2 Phosphoadenosine phosphosulfate + (Glcn2S-Idoa-Glcn2S-Glca)2-GlcNac-Glca-Gal-Gal-Xyl-L-Ser (Protein) => 2 Hydrogen Ion + 2 "Adenosine 3',5'-diphosphate" + Glcn2S-Idoa-Glcn2S-Glca2S-Glcn2S-Idoa2S-Glcn2S-Glca-GlcNac-Glca-Gal-Gal-Xyl-L-Ser (Protein)  (Golgi apparatus)
   Genes: HS2ST1
   MetaNetX MNXR104158

224. "Heparan Sulfate 6-Sulfotransferase, Golgi Apparatus"
   3 Phosphoadenosine phosphosulfate + Glcn2S-Idoa-Glcn2S-Glca2S-Glcn2S-Idoa2S-Glcn2S-Glca-GlcNac-Glca-Gal-Gal-Xyl-L-Ser (Protein) => 3 Hydrogen Ion + 3 "Adenosine 3',5'-diphosphate" + "Glcn2S-Idoa-Glcn2,6Dis-Glca2S-Glcn2,6Dis-Idoa2S-Glcn2,6Dis-Glca-GlcNac-Glca-Gal-Gal-Xyl-L-Ser (Protein)"  (Golgi apparatus)
   Genes: HS6ST3 or HS6ST1 or HS6ST2 or HS6ST2
   MetaNetX MNXR104200

225. Heparin-Glucosamine 3-O-Sulfotransferase
   Phosphoadenosine phosphosulfate + "Glcn2S-Idoa-Glcn2,6Dis-Glca2S-Glcn2,6Dis-Idoa2S-Glcn2,6Dis-Glca-GlcNac-Glca-Gal-Gal-Xyl-L-Ser (Protein)" => Hydrogen Ion + "Adenosine 3',5'-diphosphate" + "Heparan Sulfate, Precursor 14"  (Golgi apparatus)
   Genes: HS3ST1 or HS3ST4 or HS3ST5
   MetaNetX MNXR104165

226. Heparin-Glucosamine 3-O-Sulfotransferase
   Phosphoadenosine phosphosulfate + "Heparan Sulfate, Precursor 14" => Hydrogen Ion + "Adenosine 3',5'-diphosphate" + "Heparan Sulfate, Precursor 15"  (Golgi apparatus)
   Genes: HS3ST2 or HS3ST4 or HS3ST5
   MetaNetX MNXR104166

227. Heparin-Glucosamine 3-O-Sulfotransferase
   Phosphoadenosine phosphosulfate + "Heparan Sulfate, Precursor 15" => Hydrogen Ion + "Adenosine 3',5'-diphosphate" + Heparan Sulfate Proteoglycan  (Golgi apparatus)
   Genes: HS3ST4 or HS3ST3A1 or HS3ST3B1 or HS3ST6
   MetaNetX MNXR104167

228. "UDP-Xylose:Protein Xylosyltransferase, Endoplasmic Reticulum"
   UDP-D-Xylose + Protein-Linked Serine Residue (Glycosaminoglycan Attachment Site) => Hydrogen Ion + Uridine 5'-diphosphate + Xyl-L-Ser (Protein)  (endoplasmic reticulum)
   Genes: XYLT1 or XYLT2
   MetaNetX MNXR105263

229. "UDP-D-Galactose:D-Xylose Galactosyltransferase, Golgi Apparatus"
   Uridine diphosphategalactose + Xyl-L-Ser (Protein) => Hydrogen Ion + Uridine 5'-diphosphate + Gal-Xyl-L-Ser (Protein)  (Golgi apparatus)
   Genes: B4GALT7
   MetaNetX MNXR100017

230. "UDP-D-Galactose:Galactosylxylose Galactosyltransferase, Golgi Apparatus", EC 2.4.1.134
   Uridine diphosphategalactose + Gal-Xyl-L-Ser (Protein) => Hydrogen Ion + Uridine 5'-diphosphate + (Gal)2-Xyl-L-Ser (Protein)  (Golgi apparatus)
   Genes: B3GALT6
   KEGG R05927; MetaNetX MNXR100016

231. "UDP-D-Glucuronate:Galactosylgalactosylxylose Glucuronosyltransferase, Golgi Apparatus"
   (Gal)2-Xyl-L-Ser (Protein) + Uridine diphosphate glucuronic acid => Hydrogen Ion + Uridine 5'-diphosphate + Chondroitin Sulfate/Heparan Sulfate Linkage Region (Glca-(Gal)2-Xyl-L-Ser (Protein))  (Golgi apparatus)
   Genes: B3GAT1 or B3GAT2 or B3GAT1 or B3GAT3
   MetaNetX MNXR100174

232. "UDPgal-Chondroitin Acetylgalactosaminyltransferase I, Golgi"
   Uridine diphosphate-N-acetylgalactosamine + Chondroitin Sulfate/Heparan Sulfate Linkage Region (Glca-(Gal)2-Xyl-L-Ser (Protein)) => Hydrogen Ion + Uridine 5'-diphosphate + Chondroitin Sulfate Precursor (GalNac-Glca-(Gal)2-Xyl-L-Ser (Protein))  (Golgi apparatus)
   Genes: CSGALNACT1 or CSGALNACT2
   MetaNetX MNXR99995

233. "Chondroitin 4-Sulfotransferase, Golgi Apparatus"
   2 Phosphoadenosine phosphosulfate + Chondroitin Sulfate Precursor (GalNac-Glca-(Gal)2-Xyl-L-Ser (Protein)) => 2 Hydrogen Ion + 2 "Adenosine 3',5'-diphosphate" + "Chondroitin Sulfate A (GalNac4S-Glca), B (Idoa2S-GalNac4S), And E (GalNac4,6Dis-Glca), Precursor 1"  (Golgi apparatus)
   Genes: CHST14 or CHST11 or CHST13 or CHST12
   MetaNetX MNXR104173

234. "Chondroitin 6-Sulfotransferase, Golgi Apparatus"
   2 Phosphoadenosine phosphosulfate + "Chondroitin Sulfate A (GalNac4S-Glca), B (Idoa2S-GalNac4S), And E (GalNac4,6Dis-Glca), Precursor 1" => 2 Hydrogen Ion + 2 "Adenosine 3',5'-diphosphate" + "Chondroitin Sulfate E (GalNac4,6Dis-Glca), Precursor 2"  (Golgi apparatus)
   Genes: CHST7
   MetaNetX MNXR104197

235. "Chondroitin Glucuronyltransferase Ii, Golgi Apparatus"
   Uridine diphosphate glucuronic acid + "Chondroitin Sulfate E (GalNac4,6Dis-Glca), Precursor 2" => Hydrogen Ion + Uridine 5'-diphosphate + "Chondroitin Sulfate E (GalNac4,6Dis-Glca), Precursor 3"  (Golgi apparatus)
   Genes: CHPF2 or (CHPF and CHSY1) or CHSY3
   MetaNetX MNXR100169

236. "Uridine Diphosphoacetylgalactosamine-Chondroitin Acetylgalactosaminyltransferase Ii, Golgi"
   Uridine diphosphate-N-acetylglucosamine + "Chondroitin Sulfate E (GalNac4,6Dis-Glca), Precursor 3" => Hydrogen Ion + Uridine 5'-diphosphate + "Chondroitin Sulfate E (GalNac4,6Dis-Glca), Precursor 4"  (Golgi apparatus)
   Genes: (CHPF and CHSY1) or CHSY3 or CSGALNACT2 or CSGALNACT1
   MetaNetX MNXR100000

237. "Chondroitin 4-Sulfotransferase, Golgi Apparatus"
   Phosphoadenosine phosphosulfate + "Chondroitin Sulfate E (GalNac4,6Dis-Glca), Precursor 4" => Hydrogen Ion + "Adenosine 3',5'-diphosphate" + "Chondroitin Sulfate E (GalNac4,6Dis-Glca), Precursor 5A"  (Golgi apparatus)
   Genes: CHST14 or CHST11 or CHST13 or CHST12
   MetaNetX MNXR104175

238. "Chondroitin 6-Sulfotransferase, Golgi Apparatus"
   Phosphoadenosine phosphosulfate + "Chondroitin Sulfate E (GalNac4,6Dis-Glca), Precursor 5A" => Hydrogen Ion + "Chondroitin Sulfate E (GalNac4,6Dis-Glca) Proteoglycan" + "Adenosine 3',5'-diphosphate"  (Golgi apparatus)
   Genes: CHST7
   MetaNetX MNXR104198

239. "Alpha-N-Acetylglucosaminyltransferase I, Golgi Apparatus"
   Uridine diphosphate-N-acetylglucosamine + Chondroitin Sulfate/Heparan Sulfate Linkage Region (Glca-(Gal)2-Xyl-L-Ser (Protein)) => Hydrogen Ion + Uridine 5'-diphosphate + "Heparan Sulfate, Precursor 1"  (Golgi apparatus)
   Genes: EXTL3 or EXTL2
   MetaNetX MNXR100200

240. Heparan Glucuronyltransferase Ii
   Uridine diphosphate glucuronic acid + "Heparan Sulfate, Precursor 1" => Hydrogen Ion + Uridine 5'-diphosphate + "Heparan Sulfate, Precursor 2"  (Golgi apparatus)
   Genes: (EXT1 and EXT2) or (EXT1 and EXT2)
   MetaNetX MNXR100170

241. Alpha-N-Acetylglucosaminyltransferase Ii
   Uridine diphosphate-N-acetylglucosamine + "Heparan Sulfate, Precursor 2" => Hydrogen Ion + Uridine 5'-diphosphate + GlcNac-Glca-GlcNac-Glca-Gal-Gal-Xyl-L-Ser (Protein)  (Golgi apparatus)
   Genes: (EXT1 and EXT2) or EXTL3 or (EXT1 and EXT2) or EXTL1
   MetaNetX MNXR100202

242. Heparan Glucuronyltransferase Ii
   Uridine diphosphate glucuronic acid + GlcNac-Glca-GlcNac-Glca-Gal-Gal-Xyl-L-Ser (Protein) => Hydrogen Ion + Uridine 5'-diphosphate + Glca-GlcNac-Glca-GlcNac-Glca-Gal-Gal-Xyl-L-Ser (Protein)  (Golgi apparatus)
   Genes: (EXT1 and EXT2) or (EXT1 and EXT2)
   MetaNetX MNXR100171

243. Alpha-N-Acetylglucosaminyltransferase Ii
   Uridine diphosphate-N-acetylglucosamine + Glca-GlcNac-Glca-GlcNac-Glca-Gal-Gal-Xyl-L-Ser (Protein) => Hydrogen Ion + Uridine 5'-diphosphate + (GlcNac-Glca)2-GlcNac-Glca-Gal-Gal-Xyl-L-Ser (Protein)  (Golgi apparatus)
   Genes: (EXT1 and EXT2) or EXTL3 or (EXT1 and EXT2) or EXTL1
   MetaNetX MNXR100203

244. Heparan Glucuronyltransferase Ii
   Uridine diphosphate glucuronic acid + (GlcNac-Glca)2-GlcNac-Glca-Gal-Gal-Xyl-L-Ser (Protein) => Hydrogen Ion + Uridine 5'-diphosphate + Glca-(GlcNac-Glca)2-GlcNac-Glca-Gal-Gal-Xyl-L-Ser (Protein)  (Golgi apparatus)
   Genes: (EXT1 and EXT2) or (EXT1 and EXT2)
   MetaNetX MNXR100172

245. Alpha-N-Acetylglucosaminyltransferase Ii
   Uridine diphosphate-N-acetylglucosamine + Glca-(GlcNac-Glca)2-GlcNac-Glca-Gal-Gal-Xyl-L-Ser (Protein) => Hydrogen Ion + Uridine 5'-diphosphate + (GlcNac-Glca)3-GlcNac-Glca-Gal-Gal-Xyl-L-Ser (Protein)  (Golgi apparatus)
   Genes: (EXT1 and EXT2) or EXTL3 or (EXT1 and EXT2) or EXTL1
   MetaNetX MNXR100204

246. Heparan Glucuronyltransferase Ii
   Uridine diphosphate glucuronic acid + (GlcNac-Glca)3-GlcNac-Glca-Gal-Gal-Xyl-L-Ser (Protein) => Hydrogen Ion + Uridine 5'-diphosphate + Glca-(GlcNac-Glca)3-GlcNac-Glca-Gal-Gal-Xyl-L-Ser (Protein)  (Golgi apparatus)
   Genes: (EXT1 and EXT2) or (EXT1 and EXT2)
   MetaNetX MNXR100173

247. Alpha-N-Acetylglucosaminyltransferase Ii
   Uridine diphosphate-N-acetylglucosamine + Glca-(GlcNac-Glca)3-GlcNac-Glca-Gal-Gal-Xyl-L-Ser (Protein) => Hydrogen Ion + Uridine 5'-diphosphate + (GlcNac-Glca)4-GlcNac-Glca-Gal-Gal-Xyl-L-Ser (Protein)  (Golgi apparatus)
   Genes: (EXT1 and EXT2) or EXTL3 or (EXT1 and EXT2) or EXTL1
   MetaNetX MNXR100205

248. GlcNac N-Deacetylase / N-Sulfotransferase
   4 Water + 4 Phosphoadenosine phosphosulfate + (GlcNac-Glca)4-GlcNac-Glca-Gal-Gal-Xyl-L-Ser (Protein) => 4 Hydrogen Ion + 4 Acetic acid + 4 "Adenosine 3',5'-diphosphate" + (Glcn2S-Glca)4-GlcNac-Glca-Gal-Gal-Xyl-L-Ser (Protein)  (Golgi apparatus)
   Genes: NDST4 or NDST1 or NDST3 or NDST2
   MetaNetX MNXR100194

249. Heparosan-N-Sulfate-Glucuronate 5-Epimerase
   (Glcn2S-Glca)4-GlcNac-Glca-Gal-Gal-Xyl-L-Ser (Protein) => (Glcn2S-Idoa-Glcn2S-Glca)2-GlcNac-Glca-Gal-Gal-Xyl-L-Ser (Protein)  (Golgi apparatus)
   Genes: GLCE
   MetaNetX MNXR100165

250. "Uronyl 2-Sulfotransferase, Golgi"
   2 Phosphoadenosine phosphosulfate + (Glcn2S-Idoa-Glcn2S-Glca)2-GlcNac-Glca-Gal-Gal-Xyl-L-Ser (Protein) => 2 Hydrogen Ion + 2 "Adenosine 3',5'-diphosphate" + Glcn2S-Idoa-Glcn2S-Glca2S-Glcn2S-Idoa2S-Glcn2S-Glca-GlcNac-Glca-Gal-Gal-Xyl-L-Ser (Protein)  (Golgi apparatus)
   Genes: HS2ST1
   MetaNetX MNXR104158

251. "Heparan Sulfate 6-Sulfotransferase, Golgi Apparatus"
   3 Phosphoadenosine phosphosulfate + Glcn2S-Idoa-Glcn2S-Glca2S-Glcn2S-Idoa2S-Glcn2S-Glca-GlcNac-Glca-Gal-Gal-Xyl-L-Ser (Protein) => 3 Hydrogen Ion + 3 "Adenosine 3',5'-diphosphate" + "Glcn2S-Idoa-Glcn2,6Dis-Glca2S-Glcn2,6Dis-Idoa2S-Glcn2,6Dis-Glca-GlcNac-Glca-Gal-Gal-Xyl-L-Ser (Protein)"  (Golgi apparatus)
   Genes: HS6ST3 or HS6ST1 or HS6ST2 or HS6ST2
   MetaNetX MNXR104200

252. Heparin-Glucosamine 3-O-Sulfotransferase
   Phosphoadenosine phosphosulfate + "Glcn2S-Idoa-Glcn2,6Dis-Glca2S-Glcn2,6Dis-Idoa2S-Glcn2,6Dis-Glca-GlcNac-Glca-Gal-Gal-Xyl-L-Ser (Protein)" => Hydrogen Ion + "Adenosine 3',5'-diphosphate" + "Heparan Sulfate, Precursor 14"  (Golgi apparatus)
   Genes: HS3ST1 or HS3ST4 or HS3ST5
   MetaNetX MNXR104165

253. Heparin-Glucosamine 3-O-Sulfotransferase
   Phosphoadenosine phosphosulfate + "Heparan Sulfate, Precursor 14" => Hydrogen Ion + "Adenosine 3',5'-diphosphate" + "Heparan Sulfate, Precursor 15"  (Golgi apparatus)
   Genes: HS3ST2 or HS3ST4 or HS3ST5
   MetaNetX MNXR104166

254. Heparin-Glucosamine 3-O-Sulfotransferase
   Phosphoadenosine phosphosulfate + "Heparan Sulfate, Precursor 15" => Hydrogen Ion + "Adenosine 3',5'-diphosphate" + Heparan Sulfate Proteoglycan  (Golgi apparatus)
   Genes: HS3ST4 or HS3ST3A1 or HS3ST3B1 or HS3ST6
   MetaNetX MNXR104167

255. "UDP-Xylose:Protein Xylosyltransferase, Endoplasmic Reticulum"
   UDP-D-Xylose + Protein-Linked Serine Residue (Glycosaminoglycan Attachment Site) => Hydrogen Ion + Uridine 5'-diphosphate + Xyl-L-Ser (Protein)  (endoplasmic reticulum)
   Genes: XYLT1 or XYLT2
   MetaNetX MNXR105263

256. "UDP-D-Galactose:D-Xylose Galactosyltransferase, Golgi Apparatus"
   Uridine diphosphategalactose + Xyl-L-Ser (Protein) => Hydrogen Ion + Uridine 5'-diphosphate + Gal-Xyl-L-Ser (Protein)  (Golgi apparatus)
   Genes: B4GALT7
   MetaNetX MNXR100017

257. "UDP-D-Galactose:Galactosylxylose Galactosyltransferase, Golgi Apparatus", EC 2.4.1.134
   Uridine diphosphategalactose + Gal-Xyl-L-Ser (Protein) => Hydrogen Ion + Uridine 5'-diphosphate + (Gal)2-Xyl-L-Ser (Protein)  (Golgi apparatus)
   Genes: B3GALT6
   KEGG R05927; MetaNetX MNXR100016

258. "UDP-D-Glucuronate:Galactosylgalactosylxylose Glucuronosyltransferase, Golgi Apparatus"
   (Gal)2-Xyl-L-Ser (Protein) + Uridine diphosphate glucuronic acid => Hydrogen Ion + Uridine 5'-diphosphate + Chondroitin Sulfate/Heparan Sulfate Linkage Region (Glca-(Gal)2-Xyl-L-Ser (Protein))  (Golgi apparatus)
   Genes: B3GAT1 or B3GAT2 or B3GAT1 or B3GAT3
   MetaNetX MNXR100174

259. "UDPgal-Chondroitin Acetylgalactosaminyltransferase I, Golgi"
   Uridine diphosphate-N-acetylgalactosamine + Chondroitin Sulfate/Heparan Sulfate Linkage Region (Glca-(Gal)2-Xyl-L-Ser (Protein)) => Hydrogen Ion + Uridine 5'-diphosphate + Chondroitin Sulfate Precursor (GalNac-Glca-(Gal)2-Xyl-L-Ser (Protein))  (Golgi apparatus)
   Genes: CSGALNACT1 or CSGALNACT2
   MetaNetX MNXR99995

260. "Chondroitin 6-Sulfotransferase, Golgi Apparatus"
   2 Phosphoadenosine phosphosulfate + Chondroitin Sulfate Precursor (GalNac-Glca-(Gal)2-Xyl-L-Ser (Protein)) => 2 Hydrogen Ion + 2 "Adenosine 3',5'-diphosphate" + "Chondroitin Sulfate C (GalNac6S-Glca) And D (GlcNac6S-Glca2S), Precursor 1"  (Golgi apparatus)
   Genes: CHST3 or CHST7
   MetaNetX MNXR104193

261. "Chondroitin Glucuronyltransferase Ii, Golgi Apparatus"
   Uridine diphosphate glucuronic acid + "Chondroitin Sulfate C (GalNac6S-Glca) And D (GlcNac6S-Glca2S), Precursor 1" => Hydrogen Ion + Uridine 5'-diphosphate + "Chondroitin Sulfate C (GalNac6S-Glca), Precursor 2"  (Golgi apparatus)
   Genes: CHPF2 or (CHPF and CHSY1) or CHSY3
   MetaNetX MNXR100167

262. "Uridine Diphosphoacetylgalactosamine-Chondroitin Acetylgalactosaminyltransferase Ii, Golgi"
   Uridine diphosphate-N-acetylglucosamine + "Chondroitin Sulfate C (GalNac6S-Glca), Precursor 2" => Hydrogen Ion + Uridine 5'-diphosphate + "Chondroitin Sulfate C (GalNac6S-Glca), Precursor 3"  (Golgi apparatus)
   Genes: (CHPF and CHSY1) or CHSY3 or CSGALNACT2 or CSGALNACT1
   MetaNetX MNXR99998

263. "Chondroitin 6-Sulfotransferase, Golgi Apparatus"
   Phosphoadenosine phosphosulfate + "Chondroitin Sulfate C (GalNac6S-Glca), Precursor 3" => Hydrogen Ion + Chondroitin Sulfate C (GalNac6S-Glca) Proteoglycan + "Adenosine 3',5'-diphosphate"  (Golgi apparatus)
   Genes: CHST3 or CHST7
   MetaNetX MNXR104195

264. "Chondroitin 2-Sulfotransferase, Golgi"
   Phosphoadenosine phosphosulfate + "Chondroitin Sulfate C (GalNac6S-Glca) And D (GlcNac6S-Glca2S), Precursor 1" => Hydrogen Ion + "Adenosine 3',5'-diphosphate" + Chondroitin Sulfate D (GlcNac6S-Glca2S) Precursor 2  (Golgi apparatus)
   Genes: UST
   MetaNetX MNXR104155

265. "Chondroitin Glucuronyltransferase Ii, Golgi Apparatus"
   Uridine diphosphate glucuronic acid + Chondroitin Sulfate D (GlcNac6S-Glca2S) Precursor 2 => Hydrogen Ion + Uridine 5'-diphosphate + "Chondroitin Sulfate D (GlcNac6S-Glca2S), Precursor 3"  (Golgi apparatus)
   Genes: CHPF2 or (CHPF and CHSY1) or CHSY3
   MetaNetX MNXR100168

266. "Uridine Diphosphoacetylgalactosamine-Chondroitin Acetylgalactosaminyltransferase Ii, Golgi"
   Uridine diphosphate-N-acetylglucosamine + "Chondroitin Sulfate D (GlcNac6S-Glca2S), Precursor 3" => Hydrogen Ion + Uridine 5'-diphosphate + "Chondroitin Sulfate D (GlcNac6S-Glca2S), Precursor 4"  (Golgi apparatus)
   Genes: (CHPF and CHSY1) or CHSY3 or CSGALNACT2 or CSGALNACT1
   MetaNetX MNXR99999

267. "Chondroitin 6-Sulfotransferase, Golgi Apparatus"
   Phosphoadenosine phosphosulfate + "Chondroitin Sulfate D (GlcNac6S-Glca2S), Precursor 4" => Hydrogen Ion + "Adenosine 3',5'-diphosphate" + "Chondroitin Sulfate D (GlcNac6S-Glca2S), Precursor 5"  (Golgi apparatus)
   Genes: CHST3 or CHST7
   MetaNetX MNXR104196

268. "Chondroitin 2-Sulfotransferase, Golgi"
   Phosphoadenosine phosphosulfate + "Chondroitin Sulfate D (GlcNac6S-Glca2S), Precursor 5" => Hydrogen Ion + Chondroitin Sulfate D (GlcNac6S-Glca2S) Proteoglycan + "Adenosine 3',5'-diphosphate"  (Golgi apparatus)
   Genes: UST
   MetaNetX MNXR104156

269. "Alpha-N-Acetylglucosaminyltransferase I, Golgi Apparatus"
   Uridine diphosphate-N-acetylglucosamine + Chondroitin Sulfate/Heparan Sulfate Linkage Region (Glca-(Gal)2-Xyl-L-Ser (Protein)) => Hydrogen Ion + Uridine 5'-diphosphate + "Heparan Sulfate, Precursor 1"  (Golgi apparatus)
   Genes: EXTL3 or EXTL2
   MetaNetX MNXR100200

270. Heparan Glucuronyltransferase Ii
   Uridine diphosphate glucuronic acid + "Heparan Sulfate, Precursor 1" => Hydrogen Ion + Uridine 5'-diphosphate + "Heparan Sulfate, Precursor 2"  (Golgi apparatus)
   Genes: (EXT1 and EXT2) or (EXT1 and EXT2)
   MetaNetX MNXR100170

271. Alpha-N-Acetylglucosaminyltransferase Ii
   Uridine diphosphate-N-acetylglucosamine + "Heparan Sulfate, Precursor 2" => Hydrogen Ion + Uridine 5'-diphosphate + GlcNac-Glca-GlcNac-Glca-Gal-Gal-Xyl-L-Ser (Protein)  (Golgi apparatus)
   Genes: (EXT1 and EXT2) or EXTL3 or (EXT1 and EXT2) or EXTL1
   MetaNetX MNXR100202

272. Heparan Glucuronyltransferase Ii
   Uridine diphosphate glucuronic acid + GlcNac-Glca-GlcNac-Glca-Gal-Gal-Xyl-L-Ser (Protein) => Hydrogen Ion + Uridine 5'-diphosphate + Glca-GlcNac-Glca-GlcNac-Glca-Gal-Gal-Xyl-L-Ser (Protein)  (Golgi apparatus)
   Genes: (EXT1 and EXT2) or (EXT1 and EXT2)
   MetaNetX MNXR100171

273. Alpha-N-Acetylglucosaminyltransferase Ii
   Uridine diphosphate-N-acetylglucosamine + Glca-GlcNac-Glca-GlcNac-Glca-Gal-Gal-Xyl-L-Ser (Protein) => Hydrogen Ion + Uridine 5'-diphosphate + (GlcNac-Glca)2-GlcNac-Glca-Gal-Gal-Xyl-L-Ser (Protein)  (Golgi apparatus)
   Genes: (EXT1 and EXT2) or EXTL3 or (EXT1 and EXT2) or EXTL1
   MetaNetX MNXR100203

274. Heparan Glucuronyltransferase Ii
   Uridine diphosphate glucuronic acid + (GlcNac-Glca)2-GlcNac-Glca-Gal-Gal-Xyl-L-Ser (Protein) => Hydrogen Ion + Uridine 5'-diphosphate + Glca-(GlcNac-Glca)2-GlcNac-Glca-Gal-Gal-Xyl-L-Ser (Protein)  (Golgi apparatus)
   Genes: (EXT1 and EXT2) or (EXT1 and EXT2)
   MetaNetX MNXR100172

275. Alpha-N-Acetylglucosaminyltransferase Ii
   Uridine diphosphate-N-acetylglucosamine + Glca-(GlcNac-Glca)2-GlcNac-Glca-Gal-Gal-Xyl-L-Ser (Protein) => Hydrogen Ion + Uridine 5'-diphosphate + (GlcNac-Glca)3-GlcNac-Glca-Gal-Gal-Xyl-L-Ser (Protein)  (Golgi apparatus)
   Genes: (EXT1 and EXT2) or EXTL3 or (EXT1 and EXT2) or EXTL1
   MetaNetX MNXR100204

276. Heparan Glucuronyltransferase Ii
   Uridine diphosphate glucuronic acid + (GlcNac-Glca)3-GlcNac-Glca-Gal-Gal-Xyl-L-Ser (Protein) => Hydrogen Ion + Uridine 5'-diphosphate + Glca-(GlcNac-Glca)3-GlcNac-Glca-Gal-Gal-Xyl-L-Ser (Protein)  (Golgi apparatus)
   Genes: (EXT1 and EXT2) or (EXT1 and EXT2)
   MetaNetX MNXR100173

277. Alpha-N-Acetylglucosaminyltransferase Ii
   Uridine diphosphate-N-acetylglucosamine + Glca-(GlcNac-Glca)3-GlcNac-Glca-Gal-Gal-Xyl-L-Ser (Protein) => Hydrogen Ion + Uridine 5'-diphosphate + (GlcNac-Glca)4-GlcNac-Glca-Gal-Gal-Xyl-L-Ser (Protein)  (Golgi apparatus)
   Genes: (EXT1 and EXT2) or EXTL3 or (EXT1 and EXT2) or EXTL1
   MetaNetX MNXR100205

278. GlcNac N-Deacetylase / N-Sulfotransferase
   4 Water + 4 Phosphoadenosine phosphosulfate + (GlcNac-Glca)4-GlcNac-Glca-Gal-Gal-Xyl-L-Ser (Protein) => 4 Hydrogen Ion + 4 Acetic acid + 4 "Adenosine 3',5'-diphosphate" + (Glcn2S-Glca)4-GlcNac-Glca-Gal-Gal-Xyl-L-Ser (Protein)  (Golgi apparatus)
   Genes: NDST4 or NDST1 or NDST3 or NDST2
   MetaNetX MNXR100194

279. Heparosan-N-Sulfate-Glucuronate 5-Epimerase
   (Glcn2S-Glca)4-GlcNac-Glca-Gal-Gal-Xyl-L-Ser (Protein) => (Glcn2S-Idoa-Glcn2S-Glca)2-GlcNac-Glca-Gal-Gal-Xyl-L-Ser (Protein)  (Golgi apparatus)
   Genes: GLCE
   MetaNetX MNXR100165

280. "Uronyl 2-Sulfotransferase, Golgi"
   2 Phosphoadenosine phosphosulfate + (Glcn2S-Idoa-Glcn2S-Glca)2-GlcNac-Glca-Gal-Gal-Xyl-L-Ser (Protein) => 2 Hydrogen Ion + 2 "Adenosine 3',5'-diphosphate" + Glcn2S-Idoa-Glcn2S-Glca2S-Glcn2S-Idoa2S-Glcn2S-Glca-GlcNac-Glca-Gal-Gal-Xyl-L-Ser (Protein)  (Golgi apparatus)
   Genes: HS2ST1
   MetaNetX MNXR104158

281. "Heparan Sulfate 6-Sulfotransferase, Golgi Apparatus"
   3 Phosphoadenosine phosphosulfate + Glcn2S-Idoa-Glcn2S-Glca2S-Glcn2S-Idoa2S-Glcn2S-Glca-GlcNac-Glca-Gal-Gal-Xyl-L-Ser (Protein) => 3 Hydrogen Ion + 3 "Adenosine 3',5'-diphosphate" + "Glcn2S-Idoa-Glcn2,6Dis-Glca2S-Glcn2,6Dis-Idoa2S-Glcn2,6Dis-Glca-GlcNac-Glca-Gal-Gal-Xyl-L-Ser (Protein)"  (Golgi apparatus)
   Genes: HS6ST3 or HS6ST1 or HS6ST2 or HS6ST2
   MetaNetX MNXR104200

282. Heparin-Glucosamine 3-O-Sulfotransferase
   Phosphoadenosine phosphosulfate + "Glcn2S-Idoa-Glcn2,6Dis-Glca2S-Glcn2,6Dis-Idoa2S-Glcn2,6Dis-Glca-GlcNac-Glca-Gal-Gal-Xyl-L-Ser (Protein)" => Hydrogen Ion + "Adenosine 3',5'-diphosphate" + "Heparan Sulfate, Precursor 14"  (Golgi apparatus)
   Genes: HS3ST1 or HS3ST4 or HS3ST5
   MetaNetX MNXR104165

283. Heparin-Glucosamine 3-O-Sulfotransferase
   Phosphoadenosine phosphosulfate + "Heparan Sulfate, Precursor 14" => Hydrogen Ion + "Adenosine 3',5'-diphosphate" + "Heparan Sulfate, Precursor 15"  (Golgi apparatus)
   Genes: HS3ST2 or HS3ST4 or HS3ST5
   MetaNetX MNXR104166

284. Heparin-Glucosamine 3-O-Sulfotransferase
   Phosphoadenosine phosphosulfate + "Heparan Sulfate, Precursor 15" => Hydrogen Ion + "Adenosine 3',5'-diphosphate" + Heparan Sulfate Proteoglycan  (Golgi apparatus)
   Genes: HS3ST4 or HS3ST3A1 or HS3ST3B1 or HS3ST6
   MetaNetX MNXR104167

285. "UDP-Xylose:Protein Xylosyltransferase, Endoplasmic Reticulum"
   UDP-D-Xylose + Protein-Linked Serine Residue (Glycosaminoglycan Attachment Site) => Hydrogen Ion + Uridine 5'-diphosphate + Xyl-L-Ser (Protein)  (endoplasmic reticulum)
   Genes: XYLT1 or XYLT2
   MetaNetX MNXR105263

286. "UDP-D-Galactose:D-Xylose Galactosyltransferase, Golgi Apparatus"
   Uridine diphosphategalactose + Xyl-L-Ser (Protein) => Hydrogen Ion + Uridine 5'-diphosphate + Gal-Xyl-L-Ser (Protein)  (Golgi apparatus)
   Genes: B4GALT7
   MetaNetX MNXR100017

287. "UDP-D-Galactose:Galactosylxylose Galactosyltransferase, Golgi Apparatus", EC 2.4.1.134
   Uridine diphosphategalactose + Gal-Xyl-L-Ser (Protein) => Hydrogen Ion + Uridine 5'-diphosphate + (Gal)2-Xyl-L-Ser (Protein)  (Golgi apparatus)
   Genes: B3GALT6
   KEGG R05927; MetaNetX MNXR100016

288. "UDP-D-Glucuronate:Galactosylgalactosylxylose Glucuronosyltransferase, Golgi Apparatus"
   (Gal)2-Xyl-L-Ser (Protein) + Uridine diphosphate glucuronic acid => Hydrogen Ion + Uridine 5'-diphosphate + Chondroitin Sulfate/Heparan Sulfate Linkage Region (Glca-(Gal)2-Xyl-L-Ser (Protein))  (Golgi apparatus)
   Genes: B3GAT1 or B3GAT2 or B3GAT1 or B3GAT3
   MetaNetX MNXR100174

289. "UDPgal-Chondroitin Acetylgalactosaminyltransferase I, Golgi"
   Uridine diphosphate-N-acetylgalactosamine + Chondroitin Sulfate/Heparan Sulfate Linkage Region (Glca-(Gal)2-Xyl-L-Ser (Protein)) => Hydrogen Ion + Uridine 5'-diphosphate + Chondroitin Sulfate Precursor (GalNac-Glca-(Gal)2-Xyl-L-Ser (Protein))  (Golgi apparatus)
   Genes: CSGALNACT1 or CSGALNACT2
   MetaNetX MNXR99995

290. "Chondroitin 4-Sulfotransferase, Golgi Apparatus"
   2 Phosphoadenosine phosphosulfate + Chondroitin Sulfate Precursor (GalNac-Glca-(Gal)2-Xyl-L-Ser (Protein)) => 2 Hydrogen Ion + 2 "Adenosine 3',5'-diphosphate" + "Chondroitin Sulfate A (GalNac4S-Glca), B (Idoa2S-GalNac4S), And E (GalNac4,6Dis-Glca), Precursor 1"  (Golgi apparatus)
   Genes: CHST14 or CHST11 or CHST13 or CHST12
   MetaNetX MNXR104173

291. "Chondroitin 6-Sulfotransferase, Golgi Apparatus"
   2 Phosphoadenosine phosphosulfate + "Chondroitin Sulfate A (GalNac4S-Glca), B (Idoa2S-GalNac4S), And E (GalNac4,6Dis-Glca), Precursor 1" => 2 Hydrogen Ion + 2 "Adenosine 3',5'-diphosphate" + "Chondroitin Sulfate E (GalNac4,6Dis-Glca), Precursor 2"  (Golgi apparatus)
   Genes: CHST7
   MetaNetX MNXR104197

292. "Chondroitin Glucuronyltransferase Ii, Golgi Apparatus"
   Uridine diphosphate glucuronic acid + "Chondroitin Sulfate E (GalNac4,6Dis-Glca), Precursor 2" => Hydrogen Ion + Uridine 5'-diphosphate + "Chondroitin Sulfate E (GalNac4,6Dis-Glca), Precursor 3"  (Golgi apparatus)
   Genes: CHPF2 or (CHPF and CHSY1) or CHSY3
   MetaNetX MNXR100169

293. "Uridine Diphosphoacetylgalactosamine-Chondroitin Acetylgalactosaminyltransferase Ii, Golgi"
   Uridine diphosphate-N-acetylglucosamine + "Chondroitin Sulfate E (GalNac4,6Dis-Glca), Precursor 3" => Hydrogen Ion + Uridine 5'-diphosphate + "Chondroitin Sulfate E (GalNac4,6Dis-Glca), Precursor 4"  (Golgi apparatus)
   Genes: (CHPF and CHSY1) or CHSY3 or CSGALNACT2 or CSGALNACT1
   MetaNetX MNXR100000

294. "Chondroitin 4-Sulfotransferase, Golgi Apparatus"
   Phosphoadenosine phosphosulfate + "Chondroitin Sulfate E (GalNac4,6Dis-Glca), Precursor 4" => Hydrogen Ion + "Adenosine 3',5'-diphosphate" + "Chondroitin Sulfate E (GalNac4,6Dis-Glca), Precursor 5A"  (Golgi apparatus)
   Genes: CHST14 or CHST11 or CHST13 or CHST12
   MetaNetX MNXR104175

295. "Chondroitin 6-Sulfotransferase, Golgi Apparatus"
   Phosphoadenosine phosphosulfate + "Chondroitin Sulfate E (GalNac4,6Dis-Glca), Precursor 5A" => Hydrogen Ion + "Chondroitin Sulfate E (GalNac4,6Dis-Glca) Proteoglycan" + "Adenosine 3',5'-diphosphate"  (Golgi apparatus)
   Genes: CHST7
   MetaNetX MNXR104198

296. "Alpha-N-Acetylglucosaminyltransferase I, Golgi Apparatus"
   Uridine diphosphate-N-acetylglucosamine + Chondroitin Sulfate/Heparan Sulfate Linkage Region (Glca-(Gal)2-Xyl-L-Ser (Protein)) => Hydrogen Ion + Uridine 5'-diphosphate + "Heparan Sulfate, Precursor 1"  (Golgi apparatus)
   Genes: EXTL3 or EXTL2
   MetaNetX MNXR100200

297. Heparan Glucuronyltransferase Ii
   Uridine diphosphate glucuronic acid + "Heparan Sulfate, Precursor 1" => Hydrogen Ion + Uridine 5'-diphosphate + "Heparan Sulfate, Precursor 2"  (Golgi apparatus)
   Genes: (EXT1 and EXT2) or (EXT1 and EXT2)
   MetaNetX MNXR100170

298. Alpha-N-Acetylglucosaminyltransferase Ii
   Uridine diphosphate-N-acetylglucosamine + "Heparan Sulfate, Precursor 2" => Hydrogen Ion + Uridine 5'-diphosphate + GlcNac-Glca-GlcNac-Glca-Gal-Gal-Xyl-L-Ser (Protein)  (Golgi apparatus)
   Genes: (EXT1 and EXT2) or EXTL3 or (EXT1 and EXT2) or EXTL1
   MetaNetX MNXR100202

299. Heparan Glucuronyltransferase Ii
   Uridine diphosphate glucuronic acid + GlcNac-Glca-GlcNac-Glca-Gal-Gal-Xyl-L-Ser (Protein) => Hydrogen Ion + Uridine 5'-diphosphate + Glca-GlcNac-Glca-GlcNac-Glca-Gal-Gal-Xyl-L-Ser (Protein)  (Golgi apparatus)
   Genes: (EXT1 and EXT2) or (EXT1 and EXT2)
   MetaNetX MNXR100171

300. Alpha-N-Acetylglucosaminyltransferase Ii
   Uridine diphosphate-N-acetylglucosamine + Glca-GlcNac-Glca-GlcNac-Glca-Gal-Gal-Xyl-L-Ser (Protein) => Hydrogen Ion + Uridine 5'-diphosphate + (GlcNac-Glca)2-GlcNac-Glca-Gal-Gal-Xyl-L-Ser (Protein)  (Golgi apparatus)
   Genes: (EXT1 and EXT2) or EXTL3 or (EXT1 and EXT2) or EXTL1
   MetaNetX MNXR100203

301. Heparan Glucuronyltransferase Ii
   Uridine diphosphate glucuronic acid + (GlcNac-Glca)2-GlcNac-Glca-Gal-Gal-Xyl-L-Ser (Protein) => Hydrogen Ion + Uridine 5'-diphosphate + Glca-(GlcNac-Glca)2-GlcNac-Glca-Gal-Gal-Xyl-L-Ser (Protein)  (Golgi apparatus)
   Genes: (EXT1 and EXT2) or (EXT1 and EXT2)
   MetaNetX MNXR100172

302. Alpha-N-Acetylglucosaminyltransferase Ii
   Uridine diphosphate-N-acetylglucosamine + Glca-(GlcNac-Glca)2-GlcNac-Glca-Gal-Gal-Xyl-L-Ser (Protein) => Hydrogen Ion + Uridine 5'-diphosphate + (GlcNac-Glca)3-GlcNac-Glca-Gal-Gal-Xyl-L-Ser (Protein)  (Golgi apparatus)
   Genes: (EXT1 and EXT2) or EXTL3 or (EXT1 and EXT2) or EXTL1
   MetaNetX MNXR100204

303. Heparan Glucuronyltransferase Ii
   Uridine diphosphate glucuronic acid + (GlcNac-Glca)3-GlcNac-Glca-Gal-Gal-Xyl-L-Ser (Protein) => Hydrogen Ion + Uridine 5'-diphosphate + Glca-(GlcNac-Glca)3-GlcNac-Glca-Gal-Gal-Xyl-L-Ser (Protein)  (Golgi apparatus)
   Genes: (EXT1 and EXT2) or (EXT1 and EXT2)
   MetaNetX MNXR100173

304. Alpha-N-Acetylglucosaminyltransferase Ii
   Uridine diphosphate-N-acetylglucosamine + Glca-(GlcNac-Glca)3-GlcNac-Glca-Gal-Gal-Xyl-L-Ser (Protein) => Hydrogen Ion + Uridine 5'-diphosphate + (GlcNac-Glca)4-GlcNac-Glca-Gal-Gal-Xyl-L-Ser (Protein)  (Golgi apparatus)
   Genes: (EXT1 and EXT2) or EXTL3 or (EXT1 and EXT2) or EXTL1
   MetaNetX MNXR100205

305. GlcNac N-Deacetylase / N-Sulfotransferase
   4 Water + 4 Phosphoadenosine phosphosulfate + (GlcNac-Glca)4-GlcNac-Glca-Gal-Gal-Xyl-L-Ser (Protein) => 4 Hydrogen Ion + 4 Acetic acid + 4 "Adenosine 3',5'-diphosphate" + (Glcn2S-Glca)4-GlcNac-Glca-Gal-Gal-Xyl-L-Ser (Protein)  (Golgi apparatus)
   Genes: NDST4 or NDST1 or NDST3 or NDST2
   MetaNetX MNXR100194

306. Heparosan-N-Sulfate-Glucuronate 5-Epimerase
   (Glcn2S-Glca)4-GlcNac-Glca-Gal-Gal-Xyl-L-Ser (Protein) => (Glcn2S-Idoa-Glcn2S-Glca)2-GlcNac-Glca-Gal-Gal-Xyl-L-Ser (Protein)  (Golgi apparatus)
   Genes: GLCE
   MetaNetX MNXR100165

307. "Uronyl 2-Sulfotransferase, Golgi"
   2 Phosphoadenosine phosphosulfate + (Glcn2S-Idoa-Glcn2S-Glca)2-GlcNac-Glca-Gal-Gal-Xyl-L-Ser (Protein) => 2 Hydrogen Ion + 2 "Adenosine 3',5'-diphosphate" + Glcn2S-Idoa-Glcn2S-Glca2S-Glcn2S-Idoa2S-Glcn2S-Glca-GlcNac-Glca-Gal-Gal-Xyl-L-Ser (Protein)  (Golgi apparatus)
   Genes: HS2ST1
   MetaNetX MNXR104158